One subsystem of AGORA2 Enterococcus faecalis B2593, a genome-scale metabolic model of Enterococcus faecalis B2593, version 2.01: 7 reactions and 9 genes.

1. L-arabinitol:NADP oxidoreductase, EC 1.1.1.21
   L-arabinitol + Nicotinamide adenine dinucleotide phosphate <-> L-arabinose + proton + Nicotinamide adenine dinucleotide phosphate - reduced  (cytosol)
   Genes: SA5_RS09020 or SA5_RS11535

2. D-mannonate hydrolyase, EC 4.2.1.8
   D-Mannonate -> 2-Dehydro-3-deoxy-D-gluconate + Water  (cytosol)
   Genes: SA5_RS05130

3. 2-dehydro-3-deoxygluconokinase, EC 2.7.1.178, 2.7.1.45
   2-Dehydro-3-deoxy-D-gluconate + ATP -> 2-Dehydro-3-deoxy-D-gluconate 6-phosphate + ADP + proton  (cytosol)
   Genes: SA5_RS16950 or SA5_RS08010

4. L-ribulose-5-phosphate 3-epimerase, EC 5.1.3.22, 5.-.-.-
   L-Ribulose 5-phosphate <-> L-Xylulose 5-phosphate  (cytosol)
   Genes: 1157360.3.190_38.peg

5. L-ribulose-phosphate 4-epimerase, EC 5.1.3.4
   L-Ribulose 5-phosphate <-> D-xylulose 5-phosphate(2-)  (cytosol)
   Genes: SA5_RS11505

6. Rhamnulokinase, EC 2.7.1.5
   ATP + L-xylulose <-> ADP + proton + L-Xylulose 1-phosphate  (cytosol)
   Genes: SA5_RS08050

7. xylose isomerase, EC 5.3.1.5
   aldehydo-D-xylose <-> D-xylulose  (cytosol)
   Genes: SA5_RS08670

Genes: SA5_RS09020, SA5_RS11535, SA5_RS16950, SA5_RS08010, SA5_RS05130, 1157360.3.190_38.peg, SA5_RS11505, SA5_RS08050, SA5_RS08670

Subsystem: Pentose and glucuronate interconversions